One subsystem of AGORA2 Escherichia coli KTE15, a genome-scale metabolic model of Escherichia coli KTE15, version 2.01: 5 reactions and 5 genes.

reaction | equation | compartment | EC | gene rule | PMID
Dimethylallyltranstransferase | Dimethylallyl diphosphate + Isopentenyl diphosphate -> Geranyl diphosphate + Diphosphate | cytosol | 2.5.1.1 | WCU_RS23220 and unknown gene and (WP_001047347.1 or WCU_RS09020) and unknown gene | -
Geranyltranstransferase | Geranyl diphosphate + Isopentenyl diphosphate -> Farnesyl diphosphate + Diphosphate | cytosol | 2.5.1.10 | ((WP_001047347.1 or WCU_RS09020) and unknown genes and WCU_RS23220) or WCU_RS23220 | -
Farnesyltranstransferase | Farnesyl diphosphate + Isopentenyl diphosphate -> 2-trans,6-trans,10-trans-geranylgeranyl diphosphate(3-) + Diphosphate | cytosol | 2.5.1.29 | WP_001047347.1 or WCU_RS09020 | -
Farnesyltranstransferase (Trans, Trans, Cis-Geranylgeranyl Diphosphate-Generating) | Farnesyl diphosphate + Isopentenyl diphosphate -> Diphosphate + trans,trans,cis-Geranylgeranyl diphosphate | cytosol | 2.5.1.- | WCU_RS00145 | -
Squalene epoxidase (nad[c]) | proton + Nicotinamide adenine dinucleotide - reduced + O2 + squalene -> (S)-2,3-epoxysqualene + Water + Nicotinamide adenine dinucleotide | cytosol | - | WP_001298417.1 | -

Genes: WCU_RS23220, WP_001047347.1, WCU_RS09020, WCU_RS00145, WP_001298417.1

Subsystem: Cholesterol metabolism